Cardiolipin Biosynthesis CL(a-13:0/i-13:0/i-14:0/a-17:0)[rac] (SMP0379614, PW387129)

Organism: Homo sapiens
Category: Metabolite Pathway / Metabolic

Reactions among these elements:
1. Dihydroxyacetone phosphate + NADH => Glycerol 3-phosphate + NAD; enzyme: Glycerol-3-phosphate dehydrogenase [NAD(+)], cytoplasmic (GPD1)
2. Anteisotridecanoyl-CoA + Glycerol 3-phosphate => Coenzyme A + LysoPA(a-13:0/0:0); enzyme: Glycerol-3-phosphate acyltransferase (GPAM)
3. LysoPA(a-13:0/0:0) + Isotridecanoyl-CoA => PA(a-13:0/i-13:0) + Coenzyme A; enzyme: 1-Acyl-sn-glycerol-3-phosphate acyltransferase epsilon (AGPAT5)
4. Cytidine triphosphate + PA(a-13:0/i-13:0) => Pyrophosphate + CDP-DG(a-13:0/i-13:0); enzyme: Phosphatidate cytidylyltransferase 2 (CDS2)
5. CDP-DG(a-13:0/i-13:0) + Glycerol 3-phosphate => PGP(a-13:0/i-13:0) + Cytidine monophosphate; enzyme: CDP-diacylglycerol--glycerol-3-phosphate 3-phosphatidyltransferase, mitochondrial (PGS1)

Proteins:
Glycerol-3-phosphate dehydrogenase [NAD(+)], cytoplasmic (GPD1, P21695); 1-Acyl-sn-glycerol-3-phosphate acyltransferase epsilon (AGPAT5, Q9NUQ2); Phosphatidate cytidylyltransferase 2 (CDS2, O95674); CDP-diacylglycerol--glycerol-3-phosphate 3-phosphatidyltransferase, mitochondrial (PGS1, Q32NB8); Phosphatidylglycerophosphatase and protein-tyrosine phosphatase 1 (PTPMT1, Q8WUK0); Cardiolipin synthase (CRLS1, Q9UJA2); Glycerol-3-phosphate acyltransferase

Genes in the diagram:
GPAM

Metabolites:
Anteisotridecanoyl-CoA; CDP-DG(a-13:0/i-13:0); CDP-DG(i-14:0/a-17:0); Coenzyme A; Cytidine monophosphate; Cytidine triphosphate; Dihydroxyacetone phosphate; Glycerol 3-phosphate; Hydrogen Ion; Isotridecanoyl-CoA; LysoPA(a-13:0/0:0); NAD; NADH; PA(a-13:0/i-13:0); PG(16:0/16:0); PGP(a-13:0/i-13:0); Phosphate; Pyrophosphate; Water

Description:
Cardiolipin (CL) is an important component of the inner mitochondrial membrane where it constitutes about 20% of the total lipid composition. It is essential for the optimal function of numerous enzymes that are involved in mitochondrial energy metabolism (Wikipedia). Cardiolipin biosynthesis occurs mainly in the mitochondria, but there also exists an alternative synthesis route for CDP-diacylglycerol that takes place in the endoplasmic reticulum. This second route may supplement this pathway. All membrane-localized enzymes are coloured dark green in the image. First, dihydroxyacetone phosphate (or glycerone phosphate) from glycolysis is used by the cytosolic enzyme glycerol-3-phosphate dehydrogenase [NAD(+)] to synthesize sn-glycerol 3-phosphate. Second, the mitochondrial outer membrane enzyme glycerol-3-phosphate acyltransferase esterifies an acyl-group to the sn-1 position of sn-glycerol 3-phosphate to form 1-acyl-sn-glycerol 3-phosphate (lysophosphatidic acid or LPA). Third, the enzyme 1-acyl-sn-glycerol-3-phosphate acyltransferase converts LPA into phosphatidic acid (PA or 1,2-diacyl-sn-glycerol 3-phosphate) by esterifying an acyl-group to the sn-2 position of the glycerol backbone. PA is then transferred to the inner mitochondrial membrane to continue cardiolipin synthesis. Fourth, magnesium-dependent phosphatidate cytidylyltransferase catalyzes the conversion of PA into CDP-diacylglycerol. Fifth, CDP-diacylglycerol--glycerol-3-phosphate 3-phosphatidyltransferase synthesizes phosphatidylglycerophosphate (PGP). Sixth, phosphatidylglycerophosphatase and protein-tyrosine phosphatase dephosphorylates PGP to form phosphatidylglycerol (PG). Last, cardiolipin synthase catalyzes the synthesis of cardiolipin by transferring a phosphatidyl group from a second CDP-diacylglycerol to PG. It requires a divalent metal cation cofactor.

References:
PMID 16678169, PMID 21173190, PMID 22409430, PMID 18238778, PMID 16460752, PMID 24549054, PMID 7772607, PMID 14702039, PMID 17974005